A KEGG organism pathway
Organism: Chlamydia trachomatis RC-J/966 (Prokaryotes > Bacteria > Chlamydiota > Chlamydia)
The steps and any description are KEGG's general ones. This genome's genes are matched to them by orthology.

Reaction sequence 1:
(1) beta-D-Glucose 6-phosphate => D-Glucono-1,5-lactone 6-phosphate. beta-D-Glucose 6-phosphate + NADP+ <=> D-Glucono-1,5-lactone 6-phosphate + NADPH + H+ (R02736, EC 1.1.1.363, 1.1.1.49). Catalysed by glucose-6-phosphate 1-dehydrogenase: CTRC966_00965. Alternatively: beta-D-Glucose 6-phosphate + NAD+ <=> D-Glucono-1,5-lactone 6-phosphate + NADH + H+ (R10907, EC 1.1.1.363). Catalysed by glucose-6-phosphate 1-dehydrogenase: CTRC966_00965.
(2) D-Glucono-1,5-lactone 6-phosphate => 6-Phospho-D-gluconate. D-Glucono-1,5-lactone 6-phosphate + H2O <=> 6-Phospho-D-gluconate (R02035, EC 3.1.1.31). Catalysed by 6-phosphogluconolactonase: CTRC966_00970.
(3) 6-Phospho-D-gluconate => D-Ribulose 5-phosphate. 6-Phospho-D-gluconate + NADP+ <=> D-Ribulose 5-phosphate + CO2 + NADPH + H+ (R01528, EC 1.1.1.44). Catalysed by 6-phosphogluconate dehydrogenase: CTRC966_00340. Alternatively: 6-Phospho-D-gluconate + NAD+ <=> D-Ribulose 5-phosphate + CO2 + NADH + H+ (R10221, EC 1.1.1.343). Catalysed by 6-phosphogluconate dehydrogenase: CTRC966_00340.
(4) D-Ribulose 5-phosphate <=> D-Xylulose 5-phosphate (R01529, EC 5.1.3.1). Catalysed by ribulose-phosphate 3-epimerase: CTRC966_00640.
(5) From the product of step 3: D-Ribulose 5-phosphate <=> D-Ribose 5-phosphate. D-Ribose 5-phosphate <=> D-Ribulose 5-phosphate (R01056, EC 5.3.1.6). Catalysed by ribose 5-phosphate isomerase A: CTRC966_01105.
(6) D-Ribose 5-phosphate + D-Xylulose 5-phosphate <=> Sedoheptulose 7-phosphate + D-Glyceraldehyde 3-phosphate. Sedoheptulose 7-phosphate + D-Glyceraldehyde 3-phosphate <=> D-Ribose 5-phosphate + D-Xylulose 5-phosphate (R01641, EC 2.2.1.1). Catalysed by transketolase: CTRC966_03980.
(7) Sedoheptulose 7-phosphate + D-Glyceraldehyde 3-phosphate <=> D-Erythrose 4-phosphate + D-Fructose 6-phosphate (R08575, EC 2.2.1.2). Catalysed by transaldolase: CTRC966_01610.
(8) D-Erythrose 4-phosphate + D-Xylulose 5-phosphate <=> D-Fructose 6-phosphate + D-Glyceraldehyde 3-phosphate. D-Fructose 6-phosphate + D-Glyceraldehyde 3-phosphate <=> D-Erythrose 4-phosphate + D-Xylulose 5-phosphate (R01067, EC 2.2.1.1). Catalysed by transketolase: CTRC966_03980.
(9) D-Fructose 6-phosphate <=> alpha-D-Glucose 6-phosphate. alpha-D-Glucose 6-phosphate <=> D-Fructose 6-phosphate (R13199, EC 5.3.1.9). Catalysed by glucose-6-phosphate isomerase: pgi (CTRC966_01975).
(10) alpha-D-Glucose 6-phosphate <=> beta-D-Glucose 6-phosphate (R02739, EC 5.3.1.9). Catalysed by glucose-6-phosphate isomerase: pgi.

Reaction sequence 2:
(1) Glycerone phosphate <=> D-Glyceraldehyde 3-phosphate. D-Glyceraldehyde 3-phosphate <=> Glycerone phosphate (R01015, EC 5.3.1.1). Catalysed by triosephosphate isomerase (TIM): tpiA (CTRC966_01695).
(2) D-Glyceraldehyde 3-phosphate <=> 3-Phospho-D-glyceroyl phosphate. D-Glyceraldehyde 3-phosphate + Orthophosphate + NAD+ <=> 3-Phospho-D-glyceroyl phosphate + NADH + H+ (R01061, EC 1.2.1.12). Catalysed by glyceraldehyde 3-phosphate dehydrogenase (phosphorylating): CTRC966_02670.
(3) 3-Phospho-D-glyceroyl phosphate <=> 3-Phospho-D-glycerate. ATP + 3-Phospho-D-glycerate <=> ADP + 3-Phospho-D-glyceroyl phosphate (R01512, EC 2.7.2.3). Catalysed by phosphoglycerate kinase: pgk (CTRC966_03665).
(4) 3-Phospho-D-glycerate <=> 2-Phospho-D-glycerate. 2-Phospho-D-glycerate <=> 3-Phospho-D-glycerate (R01518, EC 5.4.2.11). Catalysed by 2,3-bisphosphoglycerate-dependent phosphoglycerate mutase: CTRC966_03820.
(5) 2-Phospho-D-glycerate <=> Phosphoenolpyruvate. 2-Phospho-D-glycerate <=> Phosphoenolpyruvate + H2O (R00658, EC 4.2.1.11). Catalysed by enolase 1/2/3: eno (CTRC966_03085).
(6) Phosphoenolpyruvate => Pyruvate. ATP + Pyruvate <=> ADP + Phosphoenolpyruvate (R00200, EC 2.7.1.40). Catalysed by pyruvate kinase: CTRC966_01720.

Reaction sequence 3 (genes listed for only part of it):
(1) CO2 + D-Ribulose 1,5-bisphosphate => 3-Phospho-D-glycerate. Reaction R00024. No gene is listed for this step.
(2) 3-Phospho-D-glycerate <=> 3-Phospho-D-glyceroyl phosphate. Reaction R01512 (pgk), as in step 3 of reaction sequence 2.
(3) 3-Phospho-D-glyceroyl phosphate <=> D-Glyceraldehyde 3-phosphate. Reaction R01061 (CTRC966_02670), as in step 2 of reaction sequence 2.
(4) D-Glyceraldehyde 3-phosphate <=> Glycerone phosphate. Reaction R01015 (tpiA), as in step 1 of reaction sequence 2.
(5) D-Glyceraldehyde 3-phosphate + Glycerone phosphate <=> D-Fructose 1,6-bisphosphate. D-Fructose 1,6-bisphosphate <=> Glycerone phosphate + D-Glyceraldehyde 3-phosphate (R01068, EC 4.1.2.13). Catalysed by fructose-bisphosphate aldolase, class I: CTRC966_01115.
(6) D-Fructose 1,6-bisphosphate => D-Fructose 6-phosphate. Reaction R00762. No gene is listed for this step.
(7) D-Fructose 6-phosphate + D-Glyceraldehyde 3-phosphate <=> D-Erythrose 4-phosphate + D-Xylulose 5-phosphate. Reaction R01067 (CTRC966_03980), as in step 8 of reaction sequence 1.
(8) D-Erythrose 4-phosphate + Glycerone phosphate => Sedoheptulose 1,7-bisphosphate. Sedoheptulose 1,7-bisphosphate <=> Glycerone phosphate + D-Erythrose 4-phosphate (R01829, EC 4.1.2.13). Catalysed by fructose-bisphosphate aldolase, class I: CTRC966_01115.
(9) From the product of step 7: D-Erythrose 4-phosphate + D-Fructose 6-phosphate <=> Sedoheptulose 7-phosphate + D-Glyceraldehyde 3-phosphate. Reaction R08575 (CTRC966_01610), as in step 7 of reaction sequence 1.
(10) From the product of step 8: Sedoheptulose 1,7-bisphosphate => Sedoheptulose 7-phosphate. Reaction R01845. No gene is listed for this step.
(11) Sedoheptulose 7-phosphate + D-Glyceraldehyde 3-phosphate <=> D-Ribose 5-phosphate + D-Xylulose 5-phosphate. Reaction R01641 (CTRC966_03980), as in step 6 of reaction sequence 1.
(12) D-Ribose 5-phosphate <=> D-Ribulose 5-phosphate. Reaction R01056 (CTRC966_01105), as in step 5 of reaction sequence 1.
(13) From the product of step 11: D-Xylulose 5-phosphate <=> D-Ribulose 5-phosphate. Reaction R01529 (CTRC966_00640), as in step 4 of reaction sequence 1.
(14) D-Ribulose 5-phosphate => D-Ribulose 1,5-bisphosphate. Reaction R01523. No gene is listed for this step.

Further reactions:
* Acetyl-CoA => Malonyl-CoA. ATP + Acetyl-CoA + HCO3- <=> ADP + Orthophosphate + Malonyl-CoA (R00742, EC 6.4.1.2). Catalysed by acetyl-CoA carboxylase, biotin carboxylase subunit: CTRC966_00655; acetyl-CoA carboxylase carboxyl transferase subunit alpha: CTRC966_01375; acetyl-CoA carboxylase carboxyl transferase subunit beta: CTRC966_01515; acetyl-CoA carboxylase biotin carboxyl carrier protein: CTRC966_00650.
* Succinate <=> Fumarate. Quinone + Succinate <=> Hydroquinone + Fumarate (R02164, EC 1.3.5.1). Catalysed by succinate dehydrogenase flavoprotein subunit: sdhA (CTRC966_03110); succinate dehydrogenase iron-sulfur subunit: sdhB (CTRC966_03105); succinate dehydrogenase cytochrome b subunit: CTRC966_03115.
* Oxaloacetate <=> (S)-Malate. (S)-Malate + NAD+ <=> Oxaloacetate + NADH + H+ (R00342, EC 1.1.1.37). Catalysed by malate dehydrogenase: CTRC966_01965.
* Succinate <=> Succinyl-CoA. ATP + Succinate + CoA <=> ADP + Orthophosphate + Succinyl-CoA (R00405, EC 6.2.1.5). Catalysed by succinyl-CoA synthetase alpha subunit: CTRC966_04390; succinyl-CoA synthetase beta subunit: sucC (CTRC966_04385).
* D-Fructose 6-phosphate => D-Fructose 1,6-bisphosphate. ATP + D-Fructose 6-phosphate <=> ADP + D-Fructose 1,6-bisphosphate (R00756, EC 2.7.1.11). Catalysed by 6-phosphofructokinase 1: CTRC966_01065.
* Glycine => L-Serine. 5,10-Methylenetetrahydrofolate + Glycine + H2O <=> Tetrahydrofolate + L-Serine (R00945, EC 2.1.2.1). Catalysed by glycine hydroxymethyltransferase: CTRC966_02260.
* Glycine => Ammonia. Glycine + Tetrahydrofolate + NAD+ <=> 5,10-Methylenetetrahydrofolate + Ammonia + CO2 + NADH + H+ (R01221, EC 1.4.1.27). Catalysed by dihydrolipoyl dehydrogenase: CTRC966_02930; glycine cleavage system H protein: CTRC966_01460.
* 10-Formyltetrahydrofolate => 5,10-Methenyltetrahydrofolate. 5,10-Methenyltetrahydrofolate + H2O <=> 10-Formyltetrahydrofolate + H+ (R01655, EC 3.5.4.9). Catalysed by methylenetetrahydrofolate dehydrogenase (NADP+) / methenyltetrahydrofolate cyclohydrolase: CTRC966_00420.
* 5,10-Methenyltetrahydrofolate => 5,10-Methylenetetrahydrofolate. 5,10-Methylenetetrahydrofolate + NADP+ <=> 5,10-Methenyltetrahydrofolate + NADPH (R01220, EC 1.5.1.5). Catalysed by methylenetetrahydrofolate dehydrogenase (NADP+) / methenyltetrahydrofolate cyclohydrolase: CTRC966_00420.
* Dihydrolipoylprotein => Lipoylprotein. Dihydrolipoylprotein + NAD+ <=> Lipoylprotein + NADH + H+ (R03815, EC 1.8.1.4). Catalysed by dihydrolipoyl dehydrogenase: CTRC966_02930.
* Pyruvate => Acetyl-CoA. Pyruvate + CoA + NAD+ <=> Acetyl-CoA + CO2 + NADH + H+ (R00209, EC 1.2.1.104). Catalysed by pyruvate dehydrogenase E1 component subunit alpha: CTRC966_01270; pyruvate dehydrogenase E1 component subunit beta: CTRC966_01275; dihydrolipoyl dehydrogenase: CTRC966_02930; pyruvate dehydrogenase E2 component (dihydrolipoyllysine-residue acetyltransferase): CTRC966_01280.
* 2-Oxoglutarate => Succinyl-CoA. 2-Oxoglutarate + CoA + NAD+ <=> Succinyl-CoA + CO2 + NADH + H+ (R08549, EC 1.2.1.105). Catalysed by 2-oxoglutarate dehydrogenase E1 component: sucA (CTRC966_00295); dihydrolipoyl dehydrogenase: CTRC966_02930; 2-oxoglutarate dehydrogenase E2 component (dihydrolipoamide succinyltransferase): CTRC966_00300, CTRC966_02085.
* alpha-D-Glucose 6-phosphate <=> beta-D-Fructose 6-phosphate (R02740, EC 5.3.1.9). Catalysed by glucose-6-phosphate isomerase: pgi.

The pathway described above: Carbon metabolism - Chlamydia trachomatis RC-J/966
KEGG pathway ctmj01200
Class: Pathway map

Carbon metabolism is the most basic aspect of life. This map presents an overall view of central carbon metabolism, where the number of carbons is shown for each compound denoted by a circle, excluding a cofactor (CoA, CoM, THF, or THMPT) that is replaced by an asterisk. The map contains carbon utilization pathways of glycolysis (map00010), pentose phosphate pathway (map00030), and citrate cycle (map00020), and six known carbon fixation pathways (map00710 and map00720) as well as some pathways of methane metabolism (map00680). The six carbon fixation pathways are: (1) reductive pentose phosphate cycle (Calvin cycle) in plants and cyanobacteria that perform oxygenic photosynthesis, (2) reductive citrate cycle in photosynthetic green sulfur bacteria and some chemolithoautotrophs, (3) 3-hydroxypropionate bi-cycle in photosynthetic green nonsulfur bacteria, two variants of 4-hydroxybutyrate pathways in Crenarchaeota called (4) hydroxypropionate-hydroxybutyrate cycle and (5) dicarboxylate-hydroxybutyrate cycle, and (6) reductive acetyl-CoA pathway in methanogenic bacteria.

Modules complete in this genome:
* Glycolysis, core module involving three-carbon compounds (M00002)
* Pentose phosphate pathway (Pentose phosphate cycle) (M00004)
* Pentose phosphate pathway, oxidative phase, glucose-6P => ribulose-5P (M00006)
* Pentose phosphate pathway, non-oxidative phase, fructose-6P => ribose-5P (M00007)
* Pyruvate oxidation, pyruvate => acetyl-CoA (M00307)
